A KEGG organism pathway
Organism: Marivivens sp. LCG002 (Prokaryotes > Bacteria > Alphaproteobacteria > Marivivens)
Projected from a reference pathway through KEGG orthologs, so not all of it need apply to this organism.

## Genes
- cysE (QQG91_07470): (GenBank) serine O-acetyltransferase [K00640; EC 2.3.1.30]

The pathway described above: Exopolysaccharide biosynthesis - Marivivens sp. LCG002
KEGG pathway malc00543
Class: Metabolism > Glycan biosynthesis and metabolism
